One subsystem of KBase model GCF_000210915.2, a genome-scale metabolic model of Halobacteriovorax marinus SJ: 3 reactions and 6 genes.
The model file names no subsystems; reactions are grouped by the subsystem or pathway that their identifiers have in BiGG, VMH, KEGG or MetaCyc, so a group may be only a fragment of its pathway.

1. 6-Amino-2-oxohexanoate cyclation
   2-Oxo-6-aminocaproate → H2O + H+ + delta1-Piperideine-2-carboxylate  (cytosol)
   KEGG R04175

2. L-Lysine 2,3-aminomutase, EC 5.4.3.2
   L-Lysine ⇌ L-beta-Lysine  (cytosol)
   Genes: BMS_RS03260 and BMS_RS08090
   KEGG R00461

3. Butanoyl-CoA:(acceptor) 2,3-oxidoreductase, EC 1.3.1.44, 1.3.8.1
   NADH + H+ + Crotonyl-CoA → NAD + Butyryl-CoA  (cytosol)
   Genes: (BMS_RS16230 and BMS_RS13100) or (BMS_RS13195 and BMS_RS06105)
   KEGG R01171

Genes: BMS_RS03260, BMS_RS08090, BMS_RS16230, BMS_RS13100, BMS_RS13195, BMS_RS06105

Subsystem: Lysine degradation